unknown_taxon_SEED_model (freiburgermsu/CommScores): Reactions with no subsystem (part 2 of 4)
Organism: an organism or community that the file does not name
390 reactions and 516 genes.

71. L-methionine-S-oxide reductase, EC 1.8.4.5
   trdrd + L-Methionine Sulfoxide ⇌ H2O + L-Methionine + trdox  (cytosol)
   Genes: (PAg2_S8_assembly.RAST.CDS.2155 or PAg2_S8_assembly.RAST.CDS.2155_mRNA or PAg2_S8_assembly.RAST.CDS.4079 or PAg2_S8_assembly.RAST.CDS.4079_mRNA) or PAg2_S8_assembly.RAST.CDS.1337

72. L methionine thioredoxin disulfide S oxidoreductase L methionine R S oxide forming, EC 1.8.4.14
   H2O + L-Methionine + trdox ⇌ trdrd + L-Methionine (R)-S-oxide  (cytosol)
   Genes: PAg2_S8_assembly.RAST.CDS.1094 or PAg2_S8_assembly.RAST.CDS.1094_mRNA

73. O3 acetyl L serine thiosulfate 2 amino 2 carboxyethyltransferase reducing L cysteine forming, EC 2.5.1.47, 2.5.1.49
   H2S2O3 + O-Acetyl-L-serine + trdrd → Acetate + H+ + Sulfite + L-Cysteine + trdox  (cytosol)
   Genes: PAg2_S8_assembly.RAST.CDS.3461 or PAg2_S8_assembly.RAST.CDS.3461_mRNA

74. phosphoadenylyl-sulfate reductase (glutaredoxin), EC 1.8.4.8
   3-phosphoadenylylsulfate + glutaredoxin (reduced) ⇌ Adenosine 3-5-bisphosphate + H+ + Sulfite + glutaredoxin (oxidized)  (cytosol)
   Genes: (PAg2_S8_assembly.RAST.CDS.330 or PAg2_S8_assembly.RAST.CDS.330_mRNA) or (PAg2_S8_assembly.RAST.CDS.158 or PAg2_S8_assembly.RAST.CDS.158_mRNA) or (PAg2_S8_assembly.RAST.CDS.4171 or PAg2_S8_assembly.RAST.CDS.4171_mRNA)

75. Adenosine 3 5 bisphosphate 3 phosphohydrolase, EC 3.1.3.7
   H2O + Adenosine 3-5-bisphosphate → Phosphate + AMP  (cytosol)
   Genes: PAg2_S8_assembly.RAST.CDS.2529 or PAg2_S8_assembly.RAST.CDS.2529_mRNA

76. ribonucleoside-diphosphate reductase (ADP) (glutaredoxin)
   ADP + glutaredoxin (reduced) ⇌ H2O + dADP + glutaredoxin (oxidized)  (cytosol)
   Genes: (PAg2_S8_assembly.RAST.CDS.330 or PAg2_S8_assembly.RAST.CDS.330_mRNA) or (PAg2_S8_assembly.RAST.CDS.158 or PAg2_S8_assembly.RAST.CDS.158_mRNA)

77. guanylate kinase (GMP:dATP)
   H+ + dATP + GMP ⇌ GDP + dADP  (cytosol)
   Genes: PAg2_S8_assembly.RAST.CDS.4132 or PAg2_S8_assembly.RAST.CDS.4132_mRNA

78. ribonucleoside-diphosphate reductase (CDP) (glutaredoxin)
   CDP + glutaredoxin (reduced) ⇌ H2O + dCDP + glutaredoxin (oxidized)  (cytosol)
   Genes: (PAg2_S8_assembly.RAST.CDS.330 or PAg2_S8_assembly.RAST.CDS.330_mRNA) or (PAg2_S8_assembly.RAST.CDS.158 or PAg2_S8_assembly.RAST.CDS.158_mRNA)

79. ribonucleoside-diphosphate reductase (UDP) (glutaredoxin)
   UDP + glutaredoxin (reduced) ⇌ H2O + dUDP + glutaredoxin (oxidized)  (cytosol)
   Genes: (PAg2_S8_assembly.RAST.CDS.330 or PAg2_S8_assembly.RAST.CDS.330_mRNA) or (PAg2_S8_assembly.RAST.CDS.158 or PAg2_S8_assembly.RAST.CDS.158_mRNA) or (PAg2_S8_assembly.RAST.CDS.4171 or PAg2_S8_assembly.RAST.CDS.4171_mRNA)

80. ribonucleoside-diphosphate reductase (GDP) (glutaredoxin)
   GDP + glutaredoxin (reduced) ⇌ H2O + dGDP + glutaredoxin (oxidized)  (cytosol)
   Genes: PAg2_S8_assembly.RAST.CDS.4171 or PAg2_S8_assembly.RAST.CDS.4171_mRNA

81. peptide-methionine:thioredoxin-disulfide S-oxidoreductase, EC 1.8.4.12
   H2O + trdox + Peptide-L-methionine ⇌ trdrd + Peptide-L-methionine (R)-S-oxide  (cytosol)
   Genes: PAg2_S8_assembly.RAST.CDS.1034 or PAg2_S8_assembly.RAST.CDS.1034_mRNA

82. AMP sulfite thioredoxin disulfide oxidoreductaseadenosine 5 phosphosulfate forming, EC 1.8.4.10
   APS + trdrd → AMP + H+ + Sulfite + trdox  (cytosol)
   Genes: PAg2_S8_assembly.RAST.CDS.4252 or PAg2_S8_assembly.RAST.CDS.4252_mRNA

83. hydrogen peroxide reductase (thioredoxin), EC 1.11.1.-
   H2O2 + trdrd → 2 H2O + trdox  (cytosol)
   Genes: PAg2_S8_assembly.RAST.CDS.3500 or PAg2_S8_assembly.RAST.CDS.3500_mRNA

84. aminopeptidase, EC 3.4.13.18
   H2O + Gly-Met ⇌ Glycine + L-Methionine  (cytosol)
   Genes: (PAg2_S8_assembly.RAST.CDS.1731 or PAg2_S8_assembly.RAST.CDS.1731_mRNA or PAg2_S8_assembly.RAST.CDS.4498 or PAg2_S8_assembly.RAST.CDS.4498_mRNA) or (PAg2_S8_assembly.RAST.CDS.2175 or PAg2_S8_assembly.RAST.CDS.2175_mRNA) or (PAg2_S8_assembly.RAST.CDS.223 or PAg2_S8_assembly.RAST.CDS.223_mRNA) or PAg2_S8_assembly.RAST.CDS.143 or (PAg2_S8_assembly.RAST.CDS.3552 or PAg2_S8_assembly.RAST.CDS.3552_mRNA) or PAg2_S8_assembly.RAST.CDS.143

85. Gly-Leu aminopeptidase, EC 3.4.11.2
   H2O + Gly-Leu ⇌ Glycine + L-Leucine  (cytosol)
   Genes: (PAg2_S8_assembly.RAST.CDS.1731 or PAg2_S8_assembly.RAST.CDS.1731_mRNA or PAg2_S8_assembly.RAST.CDS.4498 or PAg2_S8_assembly.RAST.CDS.4498_mRNA) or (PAg2_S8_assembly.RAST.CDS.2175 or PAg2_S8_assembly.RAST.CDS.2175_mRNA) or (PAg2_S8_assembly.RAST.CDS.223 or PAg2_S8_assembly.RAST.CDS.223_mRNA) or PAg2_S8_assembly.RAST.CDS.143 or (PAg2_S8_assembly.RAST.CDS.3552 or PAg2_S8_assembly.RAST.CDS.3552_mRNA) or PAg2_S8_assembly.RAST.CDS.143

86. methionyl aminopeptidase
   H2O + gly-asn-L ⇌ Glycine + L-Asparagine  (cytosol)
   Genes: (PAg2_S8_assembly.RAST.CDS.1731 or PAg2_S8_assembly.RAST.CDS.1731_mRNA or PAg2_S8_assembly.RAST.CDS.4498 or PAg2_S8_assembly.RAST.CDS.4498_mRNA) or (PAg2_S8_assembly.RAST.CDS.2175 or PAg2_S8_assembly.RAST.CDS.2175_mRNA) or (PAg2_S8_assembly.RAST.CDS.223 or PAg2_S8_assembly.RAST.CDS.223_mRNA) or PAg2_S8_assembly.RAST.CDS.143 or (PAg2_S8_assembly.RAST.CDS.3552 or PAg2_S8_assembly.RAST.CDS.3552_mRNA) or PAg2_S8_assembly.RAST.CDS.143

87. quinone reductase, EC 1.6.5.2, 1.6.5.3
   NADH + H+ + 2-Demethylmenaquinone 8 → NAD + 2-Demethylmenaquinol 8  (cytosol)
   Genes: PAg2_S8_assembly.RAST.CDS.376 or PAg2_S8_assembly.RAST.CDS.376_mRNA

88. NADH dehydrogenase (menaquinone-8 & 0 protons), EC 1.6.5.3
   NADH + H+ + Menaquinone 8 → NAD + Menaquinol 8  (cytosol)
   Genes: PAg2_S8_assembly.RAST.CDS.376 or PAg2_S8_assembly.RAST.CDS.376_mRNA

89. dihydroorotic acid (menaquinone-8), EC 1.3.3.1
   S-Dihydroorotate + Menaquinone 8 → Orotate + Menaquinol 8  (cytosol)
   Genes: PAg2_S8_assembly.RAST.CDS.232 or PAg2_S8_assembly.RAST.CDS.232_mRNA

90. Malate dehydrogenase (menaquinone 8 as acceptor), EC 1.1.99.16
   L-Malate + Menaquinone 8 → Oxaloacetate + Menaquinol 8  (cytosol)
   Genes: PAg2_S8_assembly.RAST.CDS.1898 or PAg2_S8_assembly.RAST.CDS.1898_mRNA or PAg2_S8_assembly.RAST.CDS.2577 or PAg2_S8_assembly.RAST.CDS.2577_mRNA

91. L-Lactate dehydrogenase (menaquinone), EC 1.1.2.3
   L-Lactate + Menaquinone 8 → Pyruvate + Menaquinol 8  (cytosol)
   Genes: (PAg2_S8_assembly.RAST.CDS.4331 or PAg2_S8_assembly.RAST.CDS.4331_mRNA) or PAg2_S8_assembly.RAST.CDS.4331

92. UTP pyruvate 2 O phosphotransferase, EC 2.7.1.40
   Pyruvate + UTP → UDP + Phosphoenolpyruvate + H+  (cytosol)
   Genes: PAg2_S8_assembly.RAST.CDS.1125 or PAg2_S8_assembly.RAST.CDS.1125_mRNA or PAg2_S8_assembly.RAST.CDS.628 or PAg2_S8_assembly.RAST.CDS.628_mRNA

93. CTP pyruvate 2 O phosphotransferase, EC 2.7.1.40
   Pyruvate + CTP → Phosphoenolpyruvate + H+ + CDP  (cytosol)
   Genes: PAg2_S8_assembly.RAST.CDS.1125 or PAg2_S8_assembly.RAST.CDS.1125_mRNA or PAg2_S8_assembly.RAST.CDS.628 or PAg2_S8_assembly.RAST.CDS.628_mRNA

94. Glycolate oxidase
   Glycolate + Menaquinone 8 → Glyoxalate + Menaquinol 8  (cytosol)
   Genes: unknown gene

95. aldehyde dehydrogenase (glyoxylate, NAD)
   H2O + NAD + Glyoxalate ⇌ NADH + 2 H+ + Oxalate  (cytosol)
   Genes: PAg2_S8_assembly.RAST.CDS.1316 or PAg2_S8_assembly.RAST.CDS.1316_mRNA or PAg2_S8_assembly.RAST.CDS.450 or PAg2_S8_assembly.RAST.CDS.450_mRNA

96. RXN-13329
   NH3 + Glyoxalate → H2O + Iminoglycine  (cytosol)
   Genes: unknown gene

97. Phosphatidylglycerol synthase (n-C18:0), EC 2.7.8.5
   Glycerol-3-phosphate + CDP-1,2-dioctadecanoylglycerol ⇌ CMP + Phosphatidylglycerophosphate dioctadecanoyl  (cytosol)
   Genes: PAg2_S8_assembly.RAST.CDS.279 or PAg2_S8_assembly.RAST.CDS.279_mRNA

98. phosphatidylglycerol phosphate phosphatase (n-C18:0), EC 3.1.3.27
   H2O + Phosphatidylglycerophosphate dioctadecanoyl → Phosphate + H+ + Phosphatidylglycerol dioctadecanoyl  (cytosol)
   Genes: (PAg2_S8_assembly.RAST.CDS.3268 or PAg2_S8_assembly.RAST.CDS.3268_mRNA) or (PAg2_S8_assembly.RAST.CDS.973 or PAg2_S8_assembly.RAST.CDS.973_mRNA)

99. stearoyl-cardiolipin synthase
   2 Phosphatidylglycerol dioctadecanoyl ⇌ Glycerol + Stearoylcardiolipin (B. subtilis)  (cytosol)
   Genes: PAg2_S8_assembly.RAST.CDS.75 and PAg2_S8_assembly.RAST.CDS.312

100. glycerol-3-phosphate acyltransferase (C14:0), EC 2.3.1.15
   Glycerol-3-phosphate + Myristoyl-ACP → ACP + 1-tetradecanoyl-sn-glycerol 3-phosphate  (cytosol)
   Genes: PAg2_S8_assembly.RAST.CDS.1956 or PAg2_S8_assembly.RAST.CDS.1956_mRNA

101. 1-tetradecanoyl-sn-glycerol 3-phosphate O-acyltransferase (n-C14:0), EC 2.3.1.51
   H+ + Myristoyl-ACP + 1-tetradecanoyl-sn-glycerol 3-phosphate → ACP + 1,2-ditetradecanoyl-sn-glycerol 3-phosphate  (cytosol)
   Genes: PAg2_S8_assembly.RAST.CDS.2432

102. CDP-diacylglycerol synthetase (n-C14:0), EC 2.7.7.41
   CTP + 1,2-ditetradecanoyl-sn-glycerol 3-phosphate → PPi + H+ + CDP-1,2-ditetradecanoylglycerol  (cytosol)
   Genes: PAg2_S8_assembly.RAST.CDS.4491 or PAg2_S8_assembly.RAST.CDS.4491_mRNA

103. Phosphatidylserine syntase (n-C14:0), EC 2.7.8.8
   L-Serine + CDP-1,2-ditetradecanoylglycerol → CMP + 2 H+ + phosphatidylserine ditetradecanoyl  (cytosol)
   Genes: PAg2_S8_assembly.RAST.CDS.3639 or PAg2_S8_assembly.RAST.CDS.3639_mRNA

104. Phosphatidylserine decarboxylase (n-C14:0), EC 4.1.1.65
   2 H+ + phosphatidylserine ditetradecanoyl → CO2 + phosphatidylethanolamine ditetradecanoyl  (cytosol)
   Genes: PAg2_S8_assembly.RAST.CDS.4547 or PAg2_S8_assembly.RAST.CDS.4547_mRNA

105. CDP-Diacylglycerol pyrophostatase (n-C14:0), EC 3.6.1.26
   H2O + CDP-1,2-ditetradecanoylglycerol → CMP + H+ + 1,2-ditetradecanoyl-sn-glycerol 3-phosphate  (cytosol)
   Genes: PAg2_S8_assembly.RAST.CDS.2217 or PAg2_S8_assembly.RAST.CDS.2217_mRNA or PAg2_S8_assembly.RAST.CDS.4183 or PAg2_S8_assembly.RAST.CDS.4183_mRNA

106. Phosphatidylglycerol synthase (n-C14:0), EC 2.7.8.5
   Glycerol-3-phosphate + CDP-1,2-ditetradecanoylglycerol ⇌ CMP + Phosphatidylglycerophosphate ditetradecanoyl  (cytosol)
   Genes: PAg2_S8_assembly.RAST.CDS.279 or PAg2_S8_assembly.RAST.CDS.279_mRNA

107. phosphatidylglycerol phosphate phosphatase (n-C14:0), EC 3.1.3.27
   H2O + Phosphatidylglycerophosphate ditetradecanoyl → Phosphate + H+ + Phosphatidylglycerol ditetradecanoyl  (cytosol)
   Genes: (PAg2_S8_assembly.RAST.CDS.3268 or PAg2_S8_assembly.RAST.CDS.3268_mRNA) or (PAg2_S8_assembly.RAST.CDS.973 or PAg2_S8_assembly.RAST.CDS.973_mRNA)

108. Lysophospholipase L1 (2-acylglycerophosphotidate, n-C14:0) (periplasm), EC 3.1.1.5
   H2O + 1-tetradecanoyl-sn-glycerol 3-phosphate ⇌ H+ + Glycerol-3-phosphate + Myristic acid  (cytosol)
   Genes: PAg2_S8_assembly.RAST.CDS.3018 or PAg2_S8_assembly.RAST.CDS.3018_mRNA

109. isotetradecanoyl-glycerol-3-phosphate O-acyltransferase, EC 2.3.1.15
   Glycerol-3-phosphate + fa1coa → CoA + 1-isotetradecanoyl-sn-glycerol 3-phosphate  (cytosol)
   Genes: PAg2_S8_assembly.RAST.CDS.1956 or PAg2_S8_assembly.RAST.CDS.1956_mRNA

110. myristoyl-glycerol-3-phosphate O-acyltransferase, EC 2.3.1.15
   Glycerol-3-phosphate + Myristoyl-CoA → CoA + 1-tetradecanoyl-sn-glycerol 3-phosphate  (cytosol)
   Genes: PAg2_S8_assembly.RAST.CDS.1956 or PAg2_S8_assembly.RAST.CDS.1956_mRNA

111. glycerol-3-phosphate acyltransferase (C18:1), EC 2.3.1.15
   2 H+ + Glycerol-3-phosphate + Octadecenoyl-ACP → ACP + 1-octadec-11-enoyl-sn-glycerol 3-phosphate  (cytosol)
   Genes: PAg2_S8_assembly.RAST.CDS.1956 or PAg2_S8_assembly.RAST.CDS.1956_mRNA

112. 1-octadec-7-enoyl-sn-glycerol 3-phosphate O-acyltransferase (n-C18:1), EC 2.3.1.51
   H+ + Octadecenoyl-ACP + 1-octadec-11-enoyl-sn-glycerol 3-phosphate → ACP + 1,2-dioctadec-11-enoyl-sn-glycerol 3-phosphate  (cytosol)
   Genes: PAg2_S8_assembly.RAST.CDS.2432

113. diacylglycerol kinase (n-C18:1), EC 2.7.1.107
   ATP + 1,2-Diacyl-sn-glycerol dioctadec-11-enoyl ⇌ ADP + 1,2-dioctadec-11-enoyl-sn-glycerol 3-phosphate  (cytosol)
   Genes: PAg2_S8_assembly.RAST.CDS.1957 or PAg2_S8_assembly.RAST.CDS.1957_mRNA

114. CDP-diacylglycerol synthetase (n-C18:1), EC 2.7.7.41
   CTP + 1,2-dioctadec-11-enoyl-sn-glycerol 3-phosphate → PPi + H+ + CDP-1,2-dioctadec-11-enoylglycerol  (cytosol)
   Genes: PAg2_S8_assembly.RAST.CDS.4491 or PAg2_S8_assembly.RAST.CDS.4491_mRNA

115. CDP-Diacylglycerol pyrophostatase (n-C18:1), EC 3.6.1.26
   H2O + CDP-1,2-dioctadec-11-enoylglycerol → CMP + H+ + 1,2-dioctadec-11-enoyl-sn-glycerol 3-phosphate  (cytosol)
   Genes: PAg2_S8_assembly.RAST.CDS.2217 or PAg2_S8_assembly.RAST.CDS.2217_mRNA or PAg2_S8_assembly.RAST.CDS.4183 or PAg2_S8_assembly.RAST.CDS.4183_mRNA

116. Phosphatidylserine syntase (n-C18:1), EC 2.7.8.8
   L-Serine + CDP-1,2-dioctadec-11-enoylglycerol → CMP + 2 H+ + phosphatidylserine dioctadec-11-enoyl  (cytosol)
   Genes: PAg2_S8_assembly.RAST.CDS.3639 or PAg2_S8_assembly.RAST.CDS.3639_mRNA

117. Phosphatidylserine decarboxylase (n-C18:1), EC 4.1.1.65
   2 H+ + phosphatidylserine dioctadec-11-enoyl → CO2 + phosphatidylethanolamine dioctadec-11-enoyl  (cytosol)
   Genes: PAg2_S8_assembly.RAST.CDS.4547 or PAg2_S8_assembly.RAST.CDS.4547_mRNA

118. Phosphatidylglycerol synthase (n-C14:1), EC 2.7.8.5
   Glycerol-3-phosphate + CDP-1,2-ditetradec-7-enoylglycerol ⇌ CMP + Phosphatidylglycerophosphate ditetradec-7-enoyl  (cytosol)
   Genes: PAg2_S8_assembly.RAST.CDS.279 or PAg2_S8_assembly.RAST.CDS.279_mRNA

119. phosphatidylglycerol phosphate phosphatase (n-C14:1), EC 3.1.3.27
   H2O + Phosphatidylglycerophosphate ditetradec-7-enoyl → Phosphate + H+ + Phosphatidylglycerol ditetradec-7-enoyl  (cytosol)
   Genes: (PAg2_S8_assembly.RAST.CDS.3268 or PAg2_S8_assembly.RAST.CDS.3268_mRNA) or (PAg2_S8_assembly.RAST.CDS.973 or PAg2_S8_assembly.RAST.CDS.973_mRNA)

120. Lysophospholipase L2 (2-acylglycerophosphotidate, n-C14:0), EC 3.1.1.5
   H2O + 2-tetradecanoyl-sn-glycerol 3-phosphate ⇌ 2 H+ + Glycerol-3-phosphate + Myristic acid  (cytosol)
   Genes: PAg2_S8_assembly.RAST.CDS.3018 or PAg2_S8_assembly.RAST.CDS.3018_mRNA

121. Glycerophosphodiester phosphodiesterase (Glycerophosphoserine), EC 3.1.4.46
   H2O + Glycerophosphoserine ⇌ L-Serine + H+ + Glycerol-3-phosphate  (cytosol)
   Genes: PAg2_S8_assembly.RAST.CDS.2687 or PAg2_S8_assembly.RAST.CDS.2687_mRNA

122. isohexadecanoyl-CDPdiacylglycerol-serine O-phosphatidyltransferase, EC 2.7.8.8
   L-Serine + CDP-1,2-diisohexadecanoylglycerol → CMP + 2 H+ + Diisohexadecanoylphosphatidylserine  (cytosol)
   Genes: PAg2_S8_assembly.RAST.CDS.3639 or PAg2_S8_assembly.RAST.CDS.3639_mRNA

123. isohexadecanoyl-phosphatidylserine decarboxylase, EC 4.1.1.65
   2 H+ + Diisohexadecanoylphosphatidylserine → CO2 + Diisohexadecanoylphosphatidylethanolamine  (cytosol)
   Genes: PAg2_S8_assembly.RAST.CDS.4547 or PAg2_S8_assembly.RAST.CDS.4547_mRNA

124. isotetradecanoyl-CDPdiacylglycerol-serine O-phosphatidyltransferase, EC 2.7.8.8
   L-Serine + CDP-1,2-diisotetradecanoylglycerol → CMP + 2 H+ + Diisotetradecanoylphosphatidylserine  (cytosol)
   Genes: PAg2_S8_assembly.RAST.CDS.3639 or PAg2_S8_assembly.RAST.CDS.3639_mRNA

125. isotetradecanoyl-phosphatidylserine decarboxylase, EC 4.1.1.65
   2 H+ + Diisotetradecanoylphosphatidylserine → CO2 + Diisotetradecanoylphosphatidylethanolamine  (cytosol)
   Genes: PAg2_S8_assembly.RAST.CDS.4547 or PAg2_S8_assembly.RAST.CDS.4547_mRNA

126. Phosphatidylserine syntase (n-C16:1), EC 2.7.8.8
   L-Serine + CDP-1,2-dihexadec-9-enoylglycerol → CMP + 2 H+ + phosphatidylserine dihexadec-9-enoyl  (cytosol)
   Genes: PAg2_S8_assembly.RAST.CDS.3639 or PAg2_S8_assembly.RAST.CDS.3639_mRNA

127. Phosphatidylserine decarboxylase (n-C16:1), EC 4.1.1.65
   2 H+ + phosphatidylserine dihexadec-9-enoyl → CO2 + phosphatidylethanolamine dihexadec-9enoyl  (cytosol)
   Genes: PAg2_S8_assembly.RAST.CDS.4547 or PAg2_S8_assembly.RAST.CDS.4547_mRNA

128. anteisopentadecanoyl-CDPdiacylglycerol-serine O-phosphatidyltransferase, EC 2.7.8.8
   L-Serine + CDP-1,2-dianteisopentadecanoylglycerol → CMP + 2 H+ + Dianteisopentadecanoylphosphatidylserine  (cytosol)
   Genes: PAg2_S8_assembly.RAST.CDS.3639 or PAg2_S8_assembly.RAST.CDS.3639_mRNA

129. anteisopentadecanoyl-phosphatidylserine decarboxylase, EC 4.1.1.65
   2 H+ + Dianteisopentadecanoylphosphatidylserine → CO2 + Dianteisopentadecanoylphosphatidylethanolamine  (cytosol)
   Genes: PAg2_S8_assembly.RAST.CDS.4547 or PAg2_S8_assembly.RAST.CDS.4547_mRNA

130. anteisoheptadecanoyl-CDPdiacylglycerol-serine O-phosphatidyltransferase, EC 2.7.8.8
   L-Serine + CDP-1,2-dianteisoheptadecanoylglycerol → CMP + 2 H+ + Dianteisoheptadecanoylphosphatidylserine  (cytosol)
   Genes: PAg2_S8_assembly.RAST.CDS.3639 or PAg2_S8_assembly.RAST.CDS.3639_mRNA

131. anteisoheptadecanoyl-phosphatidylserine decarboxylase, EC 4.1.1.65
   2 H+ + Dianteisoheptadecanoylphosphatidylserine → CO2 + Dianteisoheptadecanoylphosphatidylethanolamine  (cytosol)
   Genes: PAg2_S8_assembly.RAST.CDS.4547 or PAg2_S8_assembly.RAST.CDS.4547_mRNA

132. Phosphatidylserine syntase (n-C18:0), EC 2.7.8.8
   L-Serine + CDP-1,2-dioctadecanoylglycerol → CMP + 2 H+ + phosphatidylserine dioctadecanoyl  (cytosol)
   Genes: PAg2_S8_assembly.RAST.CDS.3639 or PAg2_S8_assembly.RAST.CDS.3639_mRNA

133. Phosphatidylserine decarboxylase (n-C18:0), EC 4.1.1.65
   2 H+ + phosphatidylserine dioctadecanoyl → CO2 + phosphatidylethanolamine dioctadecanoyl  (cytosol)
   Genes: PAg2_S8_assembly.RAST.CDS.4547 or PAg2_S8_assembly.RAST.CDS.4547_mRNA

134. Phosphatidylserine syntase (n-C12:0), EC 2.7.8.8
   L-Serine + CDP-1,2-didodecanoylglycerol → CMP + 2 H+ + phosphatidylserine didodecanoyl  (cytosol)
   Genes: PAg2_S8_assembly.RAST.CDS.3639 or PAg2_S8_assembly.RAST.CDS.3639_mRNA

135. Phosphatidylserine decarboxylase (n-C12:0), EC 4.1.1.65
   2 H+ + phosphatidylserine didodecanoyl → CO2 + phosphatidylethanolamine didodecanoyl  (cytosol)
   Genes: PAg2_S8_assembly.RAST.CDS.4547 or PAg2_S8_assembly.RAST.CDS.4547_mRNA

136. isopentadecanoyl-CDPdiacylglycerol-serine O-phosphatidyltransferase, EC 2.7.8.8
   L-Serine + CDP-1,2-diisopentadecanoylglycerol → CMP + 2 H+ + Diisopentadecanoylphosphatidylserine  (cytosol)
   Genes: PAg2_S8_assembly.RAST.CDS.3639 or PAg2_S8_assembly.RAST.CDS.3639_mRNA

137. isopentadecanoyl-phosphatidylserine decarboxylase, EC 4.1.1.65
   2 H+ + Diisopentadecanoylphosphatidylserine → CO2 + Diisopentadecanoylphosphatidylethanolamine  (cytosol)
   Genes: PAg2_S8_assembly.RAST.CDS.4547 or PAg2_S8_assembly.RAST.CDS.4547_mRNA

138. isoheptadecanoyl-CDPdiacylglycerol-serine O-phosphatidyltransferase, EC 2.7.8.8
   L-Serine + CDP-1,2-diisoheptadecanoylglycerol → CMP + 2 H+ + Diisoheptadecanoylphosphatidylserine  (cytosol)
   Genes: PAg2_S8_assembly.RAST.CDS.3639 or PAg2_S8_assembly.RAST.CDS.3639_mRNA

139. isoheptadecanoyl-phosphatidylserine decarboxylase, EC 4.1.1.65
   2 H+ + Diisoheptadecanoylphosphatidylserine → CO2 + Diisoheptadecanoylphosphatidylethanolamine  (cytosol)
   Genes: PAg2_S8_assembly.RAST.CDS.4547 or PAg2_S8_assembly.RAST.CDS.4547_mRNA

140. Phosphatidylserine syntase (n-C14:1), EC 2.7.8.8
   L-Serine + CDP-1,2-ditetradec-7-enoylglycerol → CMP + 2 H+ + phosphatidylserine ditetradec-7-enoyl  (cytosol)
   Genes: PAg2_S8_assembly.RAST.CDS.3639 or PAg2_S8_assembly.RAST.CDS.3639_mRNA

141. Phosphatidylserine decarboxylase (n-C14:1), EC 4.1.1.65
   2 H+ + phosphatidylserine ditetradec-7-enoyl → CO2 + phosphatidylethanolamine ditetradec-7-enoyl  (cytosol)
   Genes: PAg2_S8_assembly.RAST.CDS.4547 or PAg2_S8_assembly.RAST.CDS.4547_mRNA

142. Phosphatidylserine syntase (n-C16:0), EC 2.7.8.8
   L-Serine + CDP-1,2-dihexadecanoylglycerol → CMP + 2 H+ + phosphatidylserine dihexadecanoyl  (cytosol)
   Genes: PAg2_S8_assembly.RAST.CDS.3639 or PAg2_S8_assembly.RAST.CDS.3639_mRNA

143. Phosphatidylserine decarboxylase (n-C16:0), EC 4.1.1.65
   2 H+ + phosphatidylserine dihexadecanoyl → CO2 + phosphatidylethanolamine dihexadecanoyl  (cytosol)
   Genes: PAg2_S8_assembly.RAST.CDS.4547 or PAg2_S8_assembly.RAST.CDS.4547_mRNA

144. anteisoheptadecanoyl-glycerol-3-phosphate O-acyltransferase, EC 2.3.1.15
   Glycerol-3-phosphate + fa12coa → CoA + 1-anteisoheptadecanoyl-sn-glycerol 3-phosphate  (cytosol)
   Genes: PAg2_S8_assembly.RAST.CDS.1956 or PAg2_S8_assembly.RAST.CDS.1956_mRNA

145. glycerol 3 phosphate acyl coa acyltransferase 16 0, EC 2.3.1.15
   H+ + Glycerol-3-phosphate + Palmitoyl-CoA → CoA + 1-hexadecanoyl-sn-glycerol 3-phosphate  (cytosol)
   Genes: PAg2_S8_assembly.RAST.CDS.1956 or PAg2_S8_assembly.RAST.CDS.1956_mRNA

146. anteisoheptadecanoyl-CDPdiacylglycerol:sn-glycerol-3-phosphate 3-phosphatidyltransferase, EC 2.7.8.5
   Glycerol-3-phosphate + CDP-1,2-dianteisoheptadecanoylglycerol ⇌ CMP + Dianteisoheptadecanoylphosphatidylglycerophosphate  (cytosol)
   Genes: PAg2_S8_assembly.RAST.CDS.279 or PAg2_S8_assembly.RAST.CDS.279_mRNA

147. anteisoheptadecanoyl-Phosphatidylglycerophosphate phosphohydrolase, EC 3.1.3.27
   H2O + Dianteisoheptadecanoylphosphatidylglycerophosphate → Phosphate + H+ + Dianteisoheptadecanoylphosphatidylglycerol  (cytosol)
   Genes: (PAg2_S8_assembly.RAST.CDS.3268 or PAg2_S8_assembly.RAST.CDS.3268_mRNA) or (PAg2_S8_assembly.RAST.CDS.973 or PAg2_S8_assembly.RAST.CDS.973_mRNA)

148. isoheptadecanoyl-CDPdiacylglycerol:sn-glycerol-3-phosphate 3-phosphatidyltransferase, EC 2.7.8.5
   Glycerol-3-phosphate + CDP-1,2-diisoheptadecanoylglycerol ⇌ CMP + Diisoheptadecanoylphosphatidylglycerophosphate  (cytosol)
   Genes: PAg2_S8_assembly.RAST.CDS.279 or PAg2_S8_assembly.RAST.CDS.279_mRNA

149. isoheptadecanoyl-Phosphatidylglycerophosphate phosphohydrolase, EC 3.1.3.27
   H2O + Diisoheptadecanoylphosphatidylglycerophosphate → Phosphate + H+ + Diisoheptadecanoylphosphatidylglycerol  (cytosol)
   Genes: (PAg2_S8_assembly.RAST.CDS.3268 or PAg2_S8_assembly.RAST.CDS.3268_mRNA) or (PAg2_S8_assembly.RAST.CDS.973 or PAg2_S8_assembly.RAST.CDS.973_mRNA)

150. Lysophospholipase L1 (2-acylglycerophosphotidate, n-C16:1) (periplasm), EC 3.1.1.5
   H2O + 1-hexadec-9-enoyl-sn-glycerol 3-phosphate ⇌ 2 H+ + Glycerol-3-phosphate + hexadecenoate  (cytosol)
   Genes: PAg2_S8_assembly.RAST.CDS.3018 or PAg2_S8_assembly.RAST.CDS.3018_mRNA

151. isotetradecanoyl-CDPdiacylglycerol:sn-glycerol-3-phosphate 3-phosphatidyltransferase, EC 2.7.8.5
   Glycerol-3-phosphate + CDP-1,2-diisotetradecanoylglycerol ⇌ CMP + Diisotetradecanoylphosphatidylglycerophosphate  (cytosol)
   Genes: PAg2_S8_assembly.RAST.CDS.279 or PAg2_S8_assembly.RAST.CDS.279_mRNA

152. isotetradecanoyl-Phosphatidylglycerophosphate phosphohydrolase, EC 3.1.3.27
   H2O + Diisotetradecanoylphosphatidylglycerophosphate → Phosphate + H+ + Diisotetradecanoylphosphatidylglycerol  (cytosol)
   Genes: (PAg2_S8_assembly.RAST.CDS.3268 or PAg2_S8_assembly.RAST.CDS.3268_mRNA) or (PAg2_S8_assembly.RAST.CDS.973 or PAg2_S8_assembly.RAST.CDS.973_mRNA)

153. Phosphatidylglycerol synthase (n-C12:0), EC 2.7.8.5
   Glycerol-3-phosphate + CDP-1,2-didodecanoylglycerol ⇌ CMP + Phosphatidylglycerophosphate didodecanoyl  (cytosol)
   Genes: PAg2_S8_assembly.RAST.CDS.279 or PAg2_S8_assembly.RAST.CDS.279_mRNA

154. phosphatidylglycerol phosphate phosphatase (n-C14:0), EC 3.1.3.27
   H2O + Phosphatidylglycerophosphate didodecanoyl → Phosphate + H+ + Phosphatidylglycerol didodecanoyl  (cytosol)
   Genes: (PAg2_S8_assembly.RAST.CDS.3268 or PAg2_S8_assembly.RAST.CDS.3268_mRNA) or (PAg2_S8_assembly.RAST.CDS.973 or PAg2_S8_assembly.RAST.CDS.973_mRNA)

155. Phosphatidylglycerol synthase (n-C16:1), EC 2.7.8.5
   Glycerol-3-phosphate + CDP-1,2-dihexadec-9-enoylglycerol ⇌ CMP + Phosphatidylglycerophosphate dihexadec-9-enoyl  (cytosol)
   Genes: PAg2_S8_assembly.RAST.CDS.279 or PAg2_S8_assembly.RAST.CDS.279_mRNA

156. phosphatidylglycerol phosphate phosphatase (n-C16:1), EC 3.1.3.27
   H2O + Phosphatidylglycerophosphate dihexadec-9-enoyl → Phosphate + H+ + Phosphatidylglycerol dihexadec-9-enoyl  (cytosol)
   Genes: (PAg2_S8_assembly.RAST.CDS.3268 or PAg2_S8_assembly.RAST.CDS.3268_mRNA) or (PAg2_S8_assembly.RAST.CDS.973 or PAg2_S8_assembly.RAST.CDS.973_mRNA)

157. Lysophospholipase L1 (2-acylglycerophosphoglycerol, n-C16:1) (periplasm), EC 3.1.1.5
   H2O + 1-Acyl-sn-glycero-3-phosphoglycerol hexadec-9-enoyl ⇌ H+ + Glycerophosphoglycerol + hexadecenoate  (cytosol)
   Genes: PAg2_S8_assembly.RAST.CDS.3018 or PAg2_S8_assembly.RAST.CDS.3018_mRNA

158. Glycerophosphodiester phosphodiesterase (Glycerophosphoglycerol), EC 3.1.4.46
   H2O + Glycerophosphoglycerol → H+ + Glycerol-3-phosphate + Glycerol  (cytosol)
   Genes: PAg2_S8_assembly.RAST.CDS.2687 or PAg2_S8_assembly.RAST.CDS.2687_mRNA

159. Lysophospholipase L2 (2-acylglycerophosphoglycerol, n-C12:0), EC 3.1.1.5
   H2O + 2-Acyl-sn-glycero-3-phosphoglycerol dodecanoyl ⇌ H+ + ddca + Glycerophosphoglycerol  (cytosol)
   Genes: PAg2_S8_assembly.RAST.CDS.3018 or PAg2_S8_assembly.RAST.CDS.3018_mRNA

160. Lysophospholipase L1 (2-acylglycerophosphoethanolamine, n-C12:0) (periplasm), EC 3.1.1.5
   H2O + 1-Acyl-sn-glycero-3-phosphoethanolamine dodecanoyl ⇌ H+ + Glycerophosphoethanolamine + ddca  (cytosol)
   Genes: PAg2_S8_assembly.RAST.CDS.3018 or PAg2_S8_assembly.RAST.CDS.3018_mRNA

161. Lysophospholipase L2 (2-acylglycerophosphoethanolamine, n-C18:1), EC 3.1.1.5
   H2O + 2-Acyl-sn-glycero-3-phosphoethanolamine octadec-11-enoyl ⇌ H+ + Glycerophosphoethanolamine + octadecenoate  (cytosol)
   Genes: PAg2_S8_assembly.RAST.CDS.3018 or PAg2_S8_assembly.RAST.CDS.3018_mRNA

162. Lysophospholipase L2 (2-acylglycerophosphoethanolamine, n-C18:0), EC 3.1.1.5
   H2O + 2-Acyl-sn-glycero-3-phosphoethanolamine (n-C18:0) ⇌ H+ + Glycerophosphoethanolamine + ocdca  (cytosol)
   Genes: PAg2_S8_assembly.RAST.CDS.3018 or PAg2_S8_assembly.RAST.CDS.3018_mRNA

163. Lysophospholipase L1 (2-acylglycerophosphoethanolamine, n-C14:0) (periplasm), EC 3.1.1.5
   H2O + 1-Acyl-sn-glycero-3-phosphoethanolamine tetradecanoyl ⇌ H+ + Glycerophosphoethanolamine + Myristic acid  (cytosol)
   Genes: PAg2_S8_assembly.RAST.CDS.3018 or PAg2_S8_assembly.RAST.CDS.3018_mRNA

164. Lysophospholipase L1 (2-acylglycerophosphoethanolamine, n-C16:0) (periplasm), EC 3.1.1.5
   H2O + 1-Acyl-sn-glycero-3-phosphoethanolamine hexadecanoyl ⇌ H+ + Palmitate + Glycerophosphoethanolamine  (cytosol)
   Genes: PAg2_S8_assembly.RAST.CDS.3018 or PAg2_S8_assembly.RAST.CDS.3018_mRNA

165. Lysophospholipase L1 (2-acylglycerophosphoglycerol, n-C16:0) (periplasm), EC 3.1.1.5
   H2O + 1-Acyl-sn-glycero-3-phosphoglycerol hexadecanoyl ⇌ H+ + Palmitate + Glycerophosphoglycerol  (cytosol)
   Genes: PAg2_S8_assembly.RAST.CDS.3018 or PAg2_S8_assembly.RAST.CDS.3018_mRNA

166. Lysophospholipase L1 (2-acylglycerophosphoglycerol, n-C18:0) (periplasm), EC 3.1.1.5
   H2O + 1-Acyl-sn-glycero-3-phosphoglycerol octadecanoyl ⇌ H+ + ocdca + Glycerophosphoglycerol  (cytosol)
   Genes: PAg2_S8_assembly.RAST.CDS.3018 or PAg2_S8_assembly.RAST.CDS.3018_mRNA

167. 2-acyl-glycerophospho-ethanolamine acyltransferase (n-C18:0), EC 2.3.1.40
   ATP + ocdca + 2-Acyl-sn-glycero-3-phosphoethanolamine (n-C18:0) → PPi + AMP + H+ + phosphatidylethanolamine dioctadecanoyl  (cytosol)
   Genes: PAg2_S8_assembly.RAST.CDS.2161 or PAg2_S8_assembly.RAST.CDS.2161

168. 2-acyl-glycerophospho-glycerol acyltransferase (n-C18:0), EC 2.3.1.40
   ATP + ocdca + 2-Acyl-sn-glycero-3-phosphoglycerol octadecanoyl → PPi + AMP + H+ + Phosphatidylglycerol dioctadecanoyl  (cytosol)
   Genes: PAg2_S8_assembly.RAST.CDS.2161 or PAg2_S8_assembly.RAST.CDS.2161

169. Phospholipase A1 (phosphatidate, n-C18:0) (periplasm), EC 3.1.1.32
   H2O + 1,2-dioctadecanoyl-sn-glycerol 3-phosphate ⇌ H+ + ocdca + 2-octadecanoyl-sn-glycerol 3-phosphate  (cytosol)
   Genes: PAg2_S8_assembly.RAST.CDS.3013

170. Lysophospholipase L2 (2-acylglycerophosphoglycerol, n-C18:0), EC 3.1.1.5
   H2O + 2-Acyl-sn-glycero-3-phosphoglycerol octadecanoyl ⇌ H+ + ocdca + Glycerophosphoglycerol  (cytosol)
   Genes: PAg2_S8_assembly.RAST.CDS.3018 or PAg2_S8_assembly.RAST.CDS.3018_mRNA

171. Lysophospholipase L1 (2-acylglycerophosphoglycerol, n-C14:1) (periplasm), EC 3.1.1.5
   H2O + 1-Acyl-sn-glycero-3-phosphoglycerol tetradec-7-enoyl ⇌ H+ + Glycerophosphoglycerol + tetradecenoate  (cytosol)
   Genes: PAg2_S8_assembly.RAST.CDS.3018 or PAg2_S8_assembly.RAST.CDS.3018_mRNA

172. Lysophospholipase L2 (2-acylglycerophosphoglycerol, n-C14:0), EC 3.1.1.5
   H2O + 2-Acyl-sn-glycero-3-phosphoglycerol tetradecanoyl ⇌ H+ + Glycerophosphoglycerol + Myristic acid  (cytosol)
   Genes: PAg2_S8_assembly.RAST.CDS.3018 or PAg2_S8_assembly.RAST.CDS.3018_mRNA

173. Lysophospholipase L2 (2-acylglycerophosphoglycerol, n-C18:1), EC 3.1.1.5
   H2O + 2-Acyl-sn-glycero-3-phosphoglycerol octadec-11-enoyl ⇌ H+ + Glycerophosphoglycerol + octadecenoate  (cytosol)
   Genes: PAg2_S8_assembly.RAST.CDS.3018 or PAg2_S8_assembly.RAST.CDS.3018_mRNA

174. Lysophospholipase L1 (2-acylglycerophosphoglycerol, n-C12:0) (periplasm), EC 3.1.1.5
   H2O + 1-Acyl-sn-glycero-3-phosphoglycerol dodecanoyl ⇌ H+ + ddca + Glycerophosphoglycerol  (cytosol)
   Genes: PAg2_S8_assembly.RAST.CDS.3018 or PAg2_S8_assembly.RAST.CDS.3018_mRNA

175. Lysophospholipase L1 (2-acylglycerophosphoglycerol, n-C14:0) (periplasm), EC 3.1.1.5
   H2O + 1-Acyl-sn-glycero-3-phosphoglycerol tetradecanoyl ⇌ H+ + Glycerophosphoglycerol + Myristic acid  (cytosol)
   Genes: PAg2_S8_assembly.RAST.CDS.3018 or PAg2_S8_assembly.RAST.CDS.3018_mRNA

176. Lysophospholipase L1 (2-acylglycerophosphoglycerol, n-C18:1) (periplasm), EC 3.1.1.5
   H2O + 1-Acyl-sn-glycero-3-phosphoglycerol octadec-11-enoyl ⇌ H+ + Glycerophosphoglycerol + octadecenoate  (cytosol)
   Genes: PAg2_S8_assembly.RAST.CDS.3018 or PAg2_S8_assembly.RAST.CDS.3018_mRNA

177. Lysophospholipase L2 (2-acylglycerophosphoglycerol, n-C16:1), EC 3.1.1.5
   H2O + 2-Acyl-sn-glycero-3-phosphoglycerol hexadec-9-enoyl ⇌ H+ + Glycerophosphoglycerol + hexadecenoate  (cytosol)
   Genes: PAg2_S8_assembly.RAST.CDS.3018 or PAg2_S8_assembly.RAST.CDS.3018_mRNA

178. 2-acyl-glycerophospho-glycerol acyltransferase (n-C16:1), EC 2.3.1.40
   ATP + hexadecenoate + 2-Acyl-sn-glycero-3-phosphoglycerol hexadec-9-enoyl → PPi + AMP + H+ + Phosphatidylglycerol dihexadec-9-enoyl  (cytosol)
   Genes: PAg2_S8_assembly.RAST.CDS.2161 or PAg2_S8_assembly.RAST.CDS.2161

179. fatty-acid--CoA ligase (hexadecenoate), peroxisomal
   ATP + CoA + hexadecenoate → PPi + AMP + Hexadecenoyl-CoA  (cytosol)
   Genes: PAg2_S8_assembly.RAST.CDS.1060 or PAg2_S8_assembly.RAST.CDS.1060_mRNA